One subsystem of Lreu_ra_te (Lactobacillus_reuteri_MM41A_GEM), a genome-scale metabolic model of Model Exported from COBRA Toolbox: 3 reactions and 2 genes.
The model file names no subsystems; reactions are grouped by the subsystem or pathway that their identifiers have in BiGG, VMH, KEGG or MetaCyc, so a group may be only a fragment of its pathway.

- Nicotinamide adenine dinucleotide + Glycerol 3-phosphate ⇌ proton + Nicotinamide adenine dinucleotide - reduced + Dihydroxyacetone phosphate in the cytosol. glycerol 3 phosphate dehydrogenase NAD (EC 1.1.1.8, 1.1.1.94), encoded by MBLCLPDI_00402. Included by getModelFromHomology
- Dihydroxyacetone phosphate + H+ + Nicotinamide adenine dinucleotide - reduced ⇌ Glycerol 3-phosphate + Nicotinamide adenine dinucleotide in the cytosol. Glycerol 3 phosphate dehydrogenase  NAD (EC 1.1.1.8, 1.1.1.94), encoded by MBLCLPDI_00402. Included by getModelFromHomology
- H+ + Nicotinamide adenine dinucleotide - reduced + Acetol cytosol → Nicotinamide adenine dinucleotide + (R)-Propane-1,2-diol in the cytosol. Aldose reductase (acetol), encoded by MBLCLPDI_02000. Included by getModelFromHomology

Subsystem: Glycerophospholipid metabolism